Propanoate metabolism in Enterococcus faecium DO
Subsystem of 333849.47 (emmamglass/PATHGENN), a genome-scale metabolic model of Enterococcus faecium DO. It holds 9 reactions and 11 genes.
The model file names no subsystems; reactions are grouped by the subsystem or pathway that their identifiers have in BiGG, VMH, KEGG or MetaCyc, so a group may be only a fragment of its pathway.
Identifiers like llm:llmg_0627 are KEGG genes, often of other species, which seem to stand in for this genome's matching genes.

- Propionate + ATP => Propionyladenylate + PPi in the cytosol. ATP:propanoate adenyltransferase (EC 6.2.1.1, 6.2.1.17), encoded by llm:llmg_0627 or tsc:TSC_c07440.
- CoA + Propionyladenylate <=> AMP + H+ + Propionyl-CoA in the cytosol. Propionyladenylate:Coa Propionyltransferase (EC 6.2.1.1, 6.2.1.17), encoded by llm:llmg_0627 or tsc:TSC_c07440.
- Phosphate + Propionyl-CoA <=> CoA + Propionyl phosphate in the cytosol. PTAALT-RXN (EC 2.3.1.-, 2.3.1.222, 2.3.1.8), encoded by efc:EFAU004_00652.
- ATP + Propionate <=> Propionyl phosphate + ADP in the cytosol. ATP:propanoate phosphotransferase (EC 2.7.2.1, 2.7.2.15), encoded by efc:EFAU004_02510 or achr:C2U31_11105.
- CoA + 2-Oxobutyrate <=> Formate + Propionyl-CoA in the cytosol. 2-Oxobutanoate formate lyase (EC 2.3.1.-, 2.3.1.54), encoded by efc:EFAU004_01169.
- 2-Hydroxybutyrate + NAD <=> 2-Oxobutyrate + NADH + H+ in the cytosol. 2-Hydroxybutyrate:NAD+ oxidoreductase (EC 1.1.1.27), encoded by efc:EFAU004_00945 or efc:EFAU004_02608.
- Propanal + NADH + H+ <=> Optal + NAD in the cytosol. Propane-1,3-diol:NAD+ 1-oxidoreductase (EC 1.1.1.1, 1.1.1.202), encoded by bce:BC2176.
- 1,2-Propanediol + NAD <=> NADH + H+ + L-Lactaldehyde in the cytosol. Propane-1,2-diol:NAD+ oxidoreductase (EC 1.1.1.77), encoded by efu:HMPREF0351_10216.
- Glycerone-phosphate => Phosphate + 2-Oxopropanal in the cytosol. Glycerone-Phosphate Phosphate-Lyase (Methylglyoxal-Forming) (EC 4.2.3.3), encoded by efc:EFAU004_02265.